Fatty acid biosynthesis in Bacteroides nordii
Subsystem of 291645.0 (lanl/friendlyNets), a genome-scale metabolic model of Bacteroides nordii. It holds 36 reactions and 21 genes.
The model file names no subsystems; reactions are grouped by the subsystem or pathway that their identifiers have in BiGG, VMH, KEGG or MetaCyc, so a group may be only a fragment of its pathway.

- (R)-3-Hydroxyoctanoyl-[acyl-carrier protein] ⇌ (2E)-Octenoyl-[acp] + H2O in the cytosol. (3R)-3-Hydroxybutanoyl-[acyl-carrier-protein] hydro-lyase (EC 2.3.1.85, 2.3.1.86, 4.2.1.58), encoded by K8P02_RS01090 [WP_002559390.1].
- NADH + H+ + (2E)-Octenoyl-[acp] → NAD + Octanoyl-ACP in the cytosol. Octanoyl-[acyl-carrier protein]:malonyl-CoA C-acyltransferase(decarboxylating, oxoacyl- and enoyl-reducing) (EC 1.3.1.9, 2.3.1.86), encoded by K8P02_RS01000 [WP_002559373.1].
- Octanoyl-ACP + H2O → octanoate + H+ + ACP in the cytosol. fatty-acyl-ACP hydrolase (EC 3.1.2.-, 3.1.2.14), encoded by WP_195660990.1.
- hexadecanoyl-acp + CoA + H+ ⇌ Palmitoyl-CoA + ACP in the cytosol. [Acyl-carrier-protein] acetyltransferase, encoded by fabD [WP_002560292.1].
- H+ + Malonyl-CoA + ACP ⇌ CoA + Malonyl-acyl-carrierprotein- in the cytosol. Malonyl-CoA:[acyl-carrier-protein] S-malonyltransferase (EC 2.3.1.39, 2.3.1.85, 2.3.1.86), encoded by fabD [WP_002560292.1] or K8P02_RS19365 [WP_002558672.1].
- Butyryl-ACP + Malonyl-acyl-carrierprotein- → 3-Oxohexanoyl-[acp] + CO2 + ACP in the cytosol. butyryl-[acyl-carrier protein]:malonyl-[acyl-carrier-protein] C-acyltransferase (decarboxylating) (EC 2.3.1.179, 2.3.1.180, 2.3.1.41), encoded by fabF [WP_002558671.1].
- D-3-Hydroxyhexanoyl-[acp] + NADP ⇌ NADPH + 3-Oxohexanoyl-[acp] in the cytosol. (3R)-3-Hydroxyhexanoyl-[acyl-carrier-protein]:NADP+ oxidoreductase (EC 1.1.1.100, 2.3.1.85, 2.3.1.86), encoded by kdsR [WP_007485721.1] or fabG [WP_002562712.1].
- Acetyl-CoA + ACP ⇌ CoA + Acetyl-ACP in the cytosol. acetyl-CoA:[acyl-carrier-protein] S-acetyltransferase (EC 2.3.1.179, 2.3.1.180, 2.3.1.38), encoded by K8P02_RS19365 [WP_002558672.1].
- Acetyl-ACP + Malonyl-acyl-carrierprotein- → CO2 + Acetoacetyl-ACP + ACP in the cytosol. Acyl-[acyl-carrier-protein]:malonyl-[acyl-carrier-protein] C-acyltransferase (decarboxylating) (EC 2.3.1.179, 2.3.1.180, 2.3.1.41), encoded by fabF [WP_002558671.1].
- NADP + (R)-3-Hydroxybutanoyl-[acyl-carrier protein] ⇌ NADPH + Acetoacetyl-ACP in the cytosol. (3R)-3-Hydroxybutanoyl-[acyl-carrier protein]:NADP+ oxidoreductase (EC 1.1.1.100, 2.3.1.85, 2.3.1.86), encoded by kdsR [WP_007485721.1] or fabG [WP_002562712.1].
- Hexanoyl-ACP + H+ + Malonyl-acyl-carrierprotein- → 3-oxooctanoyl-acp + CO2 + ACP in the cytosol. hexanoyl-[acyl-carrier protein]:malonyl-[acyl-carrier-protein] C-acyltransferase (decarboxylating) (EC 2.3.1.179, 2.3.1.180, 2.3.1.41), encoded by fabF [WP_002558671.1].
- NADP + (R)-3-Hydroxyoctanoyl-[acyl-carrier protein] ⇌ NADPH + H+ + 3-oxooctanoyl-acp in the cytosol. (3R)-3-Hydroxyoctanoyl-[acyl-carrier-protein]:NADP+ oxidoreductase (EC 1.1.1.100, 2.3.1.85, 2.3.1.86), encoded by kdsR [WP_007485721.1] or fabG [WP_002562712.1].
- Acetyl-CoA + Malonyl-acyl-carrierprotein- → Acetoacetyl-ACP + CoA + CO2 in the cytosol. FabH (EC 2.3.1.180), encoded by K8P02_RS02915 [WP_002562111.1] or K8P02_RS15270 [WP_002562386.1].
- Decanoyl-ACP + Malonyl-acyl-carrierprotein- → 3-oxododecanoyl-acp + CO2 + ACP in the cytosol. Decanoyl-[acyl-carrier protein]:malonyl-[acyl-carrier-protein] C-acyltransferase (decarboxylating) (EC 2.3.1.179, 2.3.1.180, 2.3.1.41), encoded by fabF [WP_002558671.1].
- D-3-Hydroxydodecanoyl-[acp] + NADP ⇌ NADPH + 3-oxododecanoyl-acp in the cytosol. (3R)-3-Hydroxydodecanoyl-[acyl-carrier-protein]:NADP+ oxidoreductase (EC 1.1.1.100, 2.3.1.85, 2.3.1.86), encoded by kdsR [WP_007485721.1] or fabG [WP_002562712.1].
- Dodecanoyl-ACP + Malonyl-acyl-carrierprotein- → 3-oxotetradecanoyl-acp + CO2 + ACP in the cytosol. dodecanoyl-[acyl-carrier-protein]:malonyl-[acyl-carrier-protein] C-acyltransferase (decarboxylating) (EC 2.3.1.179, 2.3.1.180, 2.3.1.41), encoded by fabF [WP_002558671.1].
- NADP + HMA ⇌ NADPH + 3-oxotetradecanoyl-acp in the cytosol. (3R)-3-Hydroxytetradecanoyl-[acyl-carrier-protein]:NADP+ oxidoreductase (EC 1.1.1.100, 2.3.1.85, 2.3.1.86), encoded by kdsR [WP_007485721.1] or fabG [WP_002562712.1].
- Myristoyl-ACP + Malonyl-acyl-carrierprotein- → CO2 + 3-oxohexadecanoyl-acp + ACP in the cytosol. Tetradecanoyl-[acyl-carrier protein]:malonyl-[acyl-carrier-protein] C-acyltransferase (decarboxylating) (EC 2.3.1.179, 2.3.1.180, 2.3.1.41), encoded by fabF [WP_002558671.1].
- R-3-hydroxypalmitoyl-acyl-carrierprotein- + NADP ⇌ 3-oxohexadecanoyl-acp + NADPH in the cytosol. (3R)-3-Hydroxypalmitoyl-[acyl-carrier-protein]:NADP+ oxidoreductase (EC 1.1.1.100, 2.3.1.85, 2.3.1.86), encoded by kdsR [WP_007485721.1] or fabG [WP_002562712.1].
- Octanoyl-ACP + Malonyl-acyl-carrierprotein- → CO2 + 3-oxodecanoyl-acp + ACP in the cytosol. Octanoyl-[acyl-carrier protein]:malonyl-[acyl-carrier-protein] C-acyltransferase (decarboxylating) (EC 2.3.1.179, 2.3.1.180, 2.3.1.41), encoded by fabF [WP_002558671.1].
- (R)-3-Hydroxydecanoyl-[acyl-carrier protein] + NADP ⇌ 3-oxodecanoyl-acp + NADPH + H+ in the cytosol. (3R)-3-Hydroxydecanoyl-[acyl-carrier-protein]:NADP+ oxidoreductase (EC 1.1.1.100, 2.3.1.85, 2.3.1.86), encoded by kdsR [WP_007485721.1] or fabG [WP_002562712.1].
- (R)-3-Hydroxybutanoyl-[acyl-carrier protein] ⇌ But-2-enoyl-[acyl-carrier protein] + H2O in the cytosol. (3R)-3-Hydroxybutanoyl-[acyl-carrier-protein] hydro-lyase (EC 4.2.1.58), encoded by K8P02_RS01090 [WP_002559390.1].
- NADH + 2 H+ + But-2-enoyl-[acyl-carrier protein] → NAD + Butyryl-ACP in the cytosol. Butyryl-[acyl-carrier protein]:malonyl-CoA C-acyltransferase(decarboxylating, oxoacyl- and enoyl-reducing) (EC 1.3.1.9, 2.3.1.86), encoded by K8P02_RS01000 [WP_002559373.1].
- (2E)-Decenoyl-[acp] + NADH + 2 H+ → NAD + Decanoyl-ACP in the cytosol. Decanoyl-[acyl-carrier protein]:malonyl-CoA C-acyltransferase(decarboxylating, oxoacyl- and enoyl-reducing) (EC 1.3.1.9, 2.3.1.86), encoded by K8P02_RS01000 [WP_002559373.1].
- H2O + Decanoyl-ACP → Decanoate + H+ + ACP in the cytosol. fatty-acyl-ACP hydrolase (EC 3.1.2.-, 3.1.2.14), encoded by WP_195660990.1.
- D-3-Hydroxyhexanoyl-[acp] ⇌ (2E)-Hexenoyl-[acp] + H2O in the cytosol. (3R)-3-Hydroxybutanoyl-[acyl-carrier-protein] hydro-lyase (EC 2.3.1.85, 2.3.1.86, 4.2.1.58), encoded by K8P02_RS01090 [WP_002559390.1].
- NADH + H+ + (2E)-Hexenoyl-[acp] → NAD + Hexanoyl-ACP in the cytosol. Hexanoyl-[acyl-carrier protein]:malonyl-CoA C-acyltransferase(decarboxylating, oxoacyl- and enoyl-reducing) (EC 1.3.1.9, 2.3.1.86), encoded by K8P02_RS01000 [WP_002559373.1].
- D-3-Hydroxydodecanoyl-[acp] ⇌ H2O + (2E)-Dodecenoyl-[acp] in the cytosol. (3R)-3-Hydroxybutanoyl-[acyl-carrier-protein] hydro-lyase (EC 2.3.1.85, 2.3.1.86, 4.2.1.58), encoded by K8P02_RS01090 [WP_002559390.1].
- (2E)-Dodecenoyl-[acp] + NADH + 2 H+ → Dodecanoyl-ACP + NAD in the cytosol. Dodecanoyl-[acyl-carrier protein]:malonyl-CoA C-acyltransferase(decarboxylating, oxoacyl- and enoyl-reducing) (EC 1.3.1.9, 2.3.1.86), encoded by K8P02_RS01000 [WP_002559373.1].
- H2O + Dodecanoyl-ACP → ddca + H+ + ACP in the cytosol. Dodecanoyl-[acyl-carrier-protein] hydrolase (EC 3.1.2.14, 3.1.2.21), encoded by WP_195660990.1.
- ATP + Acetyl-CoA + H2CO3 → ADP + Phosphate + H+ + Malonyl-CoA in the cytosol. Acetyl-CoA:carbon-dioxide ligase (ADP-forming) (EC 6.4.1.2), encoded by WP_195348718.1 or WP_195661344.1 or WP_195350955.1 or K8P02_RS13130 [WP_002562400.1] or WP_234130026.1 or K8P02_RS12375 [WP_002561101.1] or WP_195348718.1 or WP_195661344.1.
- (2E)-Tetradecenoyl-[acp] + NADH + 2 H+ → NAD + Myristoyl-ACP in the cytosol. Tetradecanoyl-[acyl-carrier protein]:malonyl-CoA C-acyltransferase(decarboxylating, oxoacyl- and enoyl-reducing) (EC 1.3.1.9, 2.3.1.86), encoded by K8P02_RS01000 [WP_002559373.1].
- R-3-hydroxypalmitoyl-acyl-carrierprotein- ⇌ H2O + (2E)-Hexadecenoyl-[acp] in the cytosol. (3R)-3-Hydroxypalmitoyl-[acyl-carrier-protein] hydro-lyase (EC 2.3.1.85, 2.3.1.86, 4.2.1.61), encoded by K8P02_RS01090 [WP_002559390.1].
- (2E)-Hexadecenoyl-[acp] + NADH + H+ → NAD + hexadecanoyl-acp in the cytosol. Hexadecanoyl-[acyl-carrier protein]:malonyl-CoA C-acyltransferase(decarboxylating, oxoacyl- and enoyl-reducing) (EC 1.3.1.9, 2.3.1.86), encoded by K8P02_RS01000 [WP_002559373.1].
- H2O + hexadecanoyl-acp → Palmitate + ACP in the cytosol. Oleoyl-[acyl-carrier-protein] hydrolase (EC 2.3.1.85, 3.1.2.14), encoded by WP_195660990.1.
- ATP + CoA + Palmitate → PPi + AMP + H+ + Palmitoyl-CoA in the cytosol. Palmitate:CoA ligase (AMP-forming) (EC 6.2.1.3), encoded by K8P02_RS20030 [WP_002558825.1] or WP_002558244.1 or WP_195660038.1 or K8P02_RS13760 [WP_122201875.1] or K8P02_RS09200 [WP_002560627.1].